A KEGG organism pathway
Organism: Helicobacter pylori 2018 (Prokaryotes > Bacteria > Campylobacterota > Helicobacter)
Projected from a reference pathway through KEGG orthologs, so not all of it need apply to this organism.

[Reactions]
- Succinate + Quinone => Fumarate + Hydroquinone. Quinone + Succinate <=> Hydroquinone + Fumarate (R02164, EC 1.3.5.1). Catalysed by succinate dehydrogenase flavoprotein subunit: hp2018_0199; succinate dehydrogenase iron-sulfur subunit: hp2018_0198; succinate dehydrogenase subunit C: frdC (hp2018_0200).
- Ubiquinone + NADH + H+ => Ubiquinol + NAD+. Ubiquinone + NADH + H+ + 4 H+ <=> Ubiquinol + NAD+ + 4 H+ (R11945, EC 7.1.1.2). Catalysed by NADH-quinone oxidoreductase subunit A: nuoA (hp2018_1223); NADH-quinone oxidoreductase subunit B: nuoB (hp2018_1224); NADH-quinone oxidoreductase subunit C: nuoC (hp2018_1225); NADH-quinone oxidoreductase subunit D: nuoD (hp2018_1226); NADH-quinone oxidoreductase subunit E: nuoE (hp2018_1227); NADH-quinone oxidoreductase subunit F: nuoF (hp2018_1228); NADH-quinone oxidoreductase subunit G: nuoG (hp2018_1229); NADH-quinone oxidoreductase subunit H: nuoH (hp2018_1230); NADH-quinone oxidoreductase subunit I: nuoI (hp2018_1231); NADH-quinone oxidoreductase subunit J: nuoJ (hp2018_1232); NADH-quinone oxidoreductase subunit K: nuoK (hp2018_1233); NADH-quinone oxidoreductase subunit L: nuoL (hp2018_1234); NADH-quinone oxidoreductase subunit M: nuoM (hp2018_1235); NADH-quinone oxidoreductase subunit N: nuoN (hp2018_1236).

[Other genes on the map]
- petA (hp2018_1508): Ubiquinol-cytochrome C reductase,iron-sulfur subunit [K00411; EC 7.1.1.8]
- petB (hp2018_1509): Ubiquinol--cytochrome c reductase,cytochrome B subunit [K00412]
- petC (hp2018_1510): ubiquinol cytochrome C oxidoreductase,cytochrome C1 subunit [K00413]
- fixN (hp2018_0152): Cytochrome c oxidase subunit I [K00404; EC 7.1.1.9]
- fixO (hp2018_0153): Cytochrome c oxidase subunit II [K00405]
- fixQ (hp2018_0154): Cytochrome c oxidase subunit IV [K00407]
- fixP (hp2018_0155): Cytochrome c oxidase subunit III [K00406]
- hp2018_1186: Cytochrome C553 [K08738]
- atpA (hp2018_1091): ATP synthase alpha chain [K02111; EC 7.1.2.2, 7.2.2.1]
- atpD (hp2018_1089): ATP synthase beta chain [K02112; EC 7.1.2.2, 7.2.2.1]
- atpG (hp2018_1090): ATP synthase gamma chain [K02115]
- atpH (hp2018_1092): ATP synthase delta chain [K02113]
- atpC (hp2018_1088): ATP synthase epsilon chain [K02114]
- atpB (hp2018_0812): ATP synthase A chain [K02108]
- hp2018_1071: hypothetical protein [K02109]
- atpF (hp2018_1093): ATP synthase B chain [K02109]
- atpX (hp2018_1094): ATP synthase B' chain [K02109]
- atpE (hp2018_1173): ATP synthase C chain [K02110]
- ppa (hp2018_0609): Inorganic pyrophosphatase [K01507; EC 3.6.1.1]
- ppk (hp2018_0443): Polyphosphate kinase [K00937; EC 2.7.4.1]

The pathway described above: Oxidative phosphorylation - Helicobacter pylori 2018
KEGG pathway hpw00190
Class: Metabolism > Energy metabolism

[Modules complete in this genome]
- Cytochrome c oxidase, cbb3-type (M00156)
- NADH:quinone oxidoreductase, prokaryotes (M00144)
- Cytochrome bc1 complex respiratory unit (M00151)
- F-type ATPase, prokaryotes and chloroplasts (M00157)
